AGORA2 Helicobacter pylori SouthAfrica7: Vitamin B2 metabolism
Organism: Helicobacter pylori SouthAfrica7
11 reactions and 12 genes.
Reactions are grouped by the subsystem they have in other AGORA2 strains.

- D-ribulose 5-phosphate(2-) → 3,4-dihydroxy-2-butanone 4-phosphate + Formate + proton in the cytoplasm. 3,4-Dihydroxy-2-butanone-4-phosphate synthase (EC 4.1.99.12), encoded by 907239.3.789_6.peg.
- 4-(1-D-Ribitylamino)-5-aminouracil + 3,4-dihydroxy-2-butanone 4-phosphate → 6,7-Dimethyl-8-(1-D-ribityl)lumazine + 2 Water + hydrogenphosphate in the cytoplasm. riboflavin synthase (EC 2.5.1.9), encoded by 907239.3.2_8.peg.
- 2 6,7-Dimethyl-8-(1-D-ribityl)lumazine → 4-(1-D-Ribitylamino)-5-aminouracil + Riboflavin in the cytoplasm. riboflavin synthase (EC 2.5.1.9), encoded by 907239.3.1645_10.peg.
- ATP + Riboflavin → ADP + FMN + proton in the cytoplasm. Riboflavin Kinase (EC 2.7.1.26), encoded by 907239.3.363_17_19.peg.
- ATP + FMN + proton → Flavin adenine dinucleotide oxidized + Diphosphate in the cytoplasm. FMN Adenylyltransferase (EC 2.7.7.2), encoded by 907239.3.363_17_19.peg.
- 2,5-Diamino-6-(ribosylamino)-4-(3H)-pyrimidinone 5-phosphate + Water + proton → 5-Amino-6-(5-phosphoribosylamino)uracil + Ammonium in the cytoplasm. diaminohydroxyphosphoribosylaminopryrimidine deaminase (25drapp) (EC 3.5.4.26), encoded by 907239.3."1461_2_5.peg or 907239.3.271_4".peg.
- 5-Amino-6-(5-phosphoribosylamino)uracil + proton + Nicotinamide adenine dinucleotide phosphate - reduced → 5-Amino-6-(5-phosphoribitylamino)uracil + Nicotinamide adenine dinucleotide phosphate in the cytoplasm. 5-amino-6-(5-phosphoribosylamino)uracil reductase (EC 1.1.1.193), encoded by 907239.3.1461_2_5.peg.
- 4 Fe2+ + 4 proton + O2 → 4 Fe3+ + 2 Water in the cytoplasm. Ferroxidase (EC 1.16.3.1), encoded by HPSA_RS01210.
- GTP + 3 Water → 2,5-Diamino-6-hydroxy-4-(5-phosphoribosylamino)-pyrimidine + Formate + 2 proton + Diphosphate in the cytoplasm. GTP cyclohydrolase II (EC 3.5.4.25), encoded by 907239.3."784.peg or 907239.3.789_6".peg.
- 2,5-Diamino-6-hydroxy-4-(5-phosphoribosylamino)-pyrimidine + Water + proton → 5-Amino-6-(5-phosphoribosylamino)uracil + Ammonium in the cytoplasm. diaminohydroxyphosphoribosylaminopyrimidine deaminase (EC 3.5.4.26), encoded by HPSA_RS06930 and HPSA_RS06930.
- ATP + GTP → AMP + Guanosine 3-diphosphate 5-triphosphate + proton in the cytoplasm. GTP diphosphokinase (EC 2.7.6.5), encoded by HPSA_RS03585.